Exopolysaccharide biosynthesis - Bordetella pertussis B1917
KEGG pathway bpet00543
Organism: Bordetella pertussis B1917 (Prokaryotes > Bacteria > Betaproteobacteria > Bordetella)
Projected from a reference pathway through KEGG orthologs, so not all of it need apply to this organism.
Class: Metabolism > Glycan biosynthesis and metabolism

Extracellular polysaccharides or exopolysaccharides (EPS) are diverse macromolecules synthesized by microorganisms and secreted into the surrounding environment. Major parts of biofilms for bacterial communities are formed by exopolysaccharides, such as colonic acid, alginate, Psl polysaccharide, poly-N-acetyl-glucosamine and vibrio polysaccharide. Other examples of EPSs include amylovoran and stewartan in plant-pathogenic bacteria, as well as industrially used xanthan.

Genes:
* hmsR (B1917_1735): N-glycosyltransferase [K11936; EC 2.4.1.-]
* srpH (B1917_1745): serine acetyltransferase [K00640; EC 2.3.1.30]
